One subsystem of Shewanella_halifaxensis_HAW-EB4_SEED_model (yw595/SEED), a genome-scale metabolic model of Shewanella halifaxensis: 9 reactions and 13 genes.

- H2O + L-Glutamine → NH3 + L-Glutamate in the cytosol. L-Glutamine amidohydrolase (EC 3.5.1.38), encoded by (peg.1150) or (peg.2686).
- ATP + NH3 + L-Glutamate → ADP + Phosphate + L-Glutamine + H+ in the cytosol. L-Glutamate:ammonia ligase (ADP-forming) (EC 6.3.1.2), encoded by (peg.2546) or (peg.353).
- 2 L-Glutamate + 2 Oxidizedferredoxin ⇌ 2-Oxoglutarate + L-Glutamine + 2 H+ + 2 Reducedferredoxin in the cytosol. L-Glutamate:ferredoxin oxidoreductase (transaminating) (EC 1.4.7.1), encoded by peg.2465.
- H2O + NAD + L-Glutamate ⇌ NADH + NH3 + 2-Oxoglutarate + H+ in the cytosol. L-Glutamate:NAD+ oxidoreductase (deaminating) (EC 1.4.1.2), encoded by peg.2340.
- 2-Oxoglutarate + L-Aspartate ⇌ L-Glutamate + Oxaloacetate in the cytosol. L-Aspartate:2-oxoglutarate aminotransferase (EC 2.6.1.1), encoded by (peg.1716) or (peg.2027).
- L-Glutamate ⇌ D-Glutamate in the cytosol. L-Glutamate racemase (EC 5.1.1.3), encoded by peg.4117.
- NADP + 2 L-Glutamate ⇌ NADPH + 2-Oxoglutarate + L-Glutamine + H+ in the cytosol. L-Glutamate:NADP+ oxidoreductase (transaminating) (EC 1.4.1.13), encoded by peg.3270.
- H2O + ATP + L-Aspartate + L-Glutamine → PPi + AMP + L-Glutamate + L-Asparagine in the cytosol. L-aspartate:L-glutamine amido-ligase (AMP-forming) (EC 6.3.5.4), encoded by peg.1663.
- H2O + L-Asparagine → NH3 + L-Aspartate in the cytosol. L-Asparagine amidohydrolase (EC 3.5.1.38), encoded by (peg.2013) or (peg.88).

Genes: peg.1150, peg.2686, peg.2546, peg.353, peg.4117, peg.2340, peg.1716, peg.2027, peg.2465, peg.1663, peg.2013, peg.88, peg.3270

Subsystem: Glutamine, Glutamate, Aspartate and Asparagine Biosynthesis